# Fatty acid metabolism - Tenacibaculum mesophilum
KEGG pathway tmp01212
Organism: Tenacibaculum mesophilum (Prokaryotes > Bacteria > Bacteroidota > Tenacibaculum)
Derived from the reference map by orthology, which does not show that the pathway is active here.
Only part of this genome's gene assignments is listed here.
Class: Pathway map

## Fatty acid biosynthesis, elongation (module M00083, complete in this genome)
(1) Acetyl-[acyl-carrier protein] + Malonyl-[acyl-carrier protein] => Acetoacetyl-[acp]. Acetyl-[acyl-carrier protein] + Malonyl-[acyl-carrier protein] <=> Acetoacetyl-[acp] + CO2 + Acyl-carrier protein (R04355, EC 2.3.1.179). Catalysed by 3-oxoacyl-[acyl-carrier-protein] synthase II: fabF (F9Y86_06635), F9Y86_09015.
(2) Acetoacetyl-[acp] => (3R)-3-Hydroxybutanoyl-[acyl-carrier protein]. (3R)-3-Hydroxybutanoyl-[acyl-carrier protein] + NADP+ <=> Acetoacetyl-[acp] + NADPH + H+ (R04533, EC 1.1.1.100). Catalysed by 3-oxoacyl-[acyl-carrier protein] reductase: fabG (F9Y86_00150), F9Y86_09830, F9Y86_12515.
(3) (3R)-3-Hydroxybutanoyl-[acyl-carrier protein] => But-2-enoyl-[acyl-carrier protein]. (3R)-3-Hydroxybutanoyl-[acyl-carrier protein] <=> But-2-enoyl-[acyl-carrier protein] + H2O (R04428, EC 4.2.1.59). Catalysed by UDP-3-O-[3-hydroxymyristoyl] N-acetylglucosamine deacetylase / 3-hydroxyacyl-[acyl-carrier-protein] dehydratase: F9Y86_00125.
(4) But-2-enoyl-[acyl-carrier protein] => Butyryl-[acp]. Butyryl-[acp] + NAD+ <=> But-2-enoyl-[acyl-carrier protein] + NADH + H+ (R04429, EC 1.3.1.9). Catalysed by enoyl-[acyl-carrier protein] reductase I: F9Y86_13460; enoyl-[acyl-carrier protein] reductase II: F9Y86_13895. Alternatively: Butyryl-[acp] + NADP+ <=> But-2-enoyl-[acyl-carrier protein] + NADPH + H+ (R04430, EC 1.3.1.10). Catalysed by enoyl-[acyl-carrier protein] reductase I: F9Y86_13460.
(5) Butyryl-[acp] + Malonyl-[acyl-carrier protein] => 3-Oxohexanoyl-[acp]. Butyryl-[acp] + Malonyl-[acyl-carrier protein] <=> 3-Oxohexanoyl-[acp] + CO2 + Acyl-carrier protein (R04952, EC 2.3.1.179). Catalysed by 3-oxoacyl-[acyl-carrier-protein] synthase II: fabF, F9Y86_09015.
(6) 3-Oxohexanoyl-[acp] => (3R)-3-Hydroxyhexanoyl-[acyl-carrier protein]. (3R)-3-Hydroxyhexanoyl-[acyl-carrier protein] + NADP+ <=> 3-Oxohexanoyl-[acp] + NADPH + H+ (R04953, EC 1.1.1.100). Catalysed by 3-oxoacyl-[acyl-carrier protein] reductase: fabG, F9Y86_09830, F9Y86_12515.
(7) (3R)-3-Hydroxyhexanoyl-[acyl-carrier protein] => trans-Hex-2-enoyl-[acp]. (3R)-3-Hydroxyhexanoyl-[acyl-carrier protein] <=> trans-Hex-2-enoyl-[acp] + H2O (R04954, EC 4.2.1.59). Catalysed by UDP-3-O-[3-hydroxymyristoyl] N-acetylglucosamine deacetylase / 3-hydroxyacyl-[acyl-carrier-protein] dehydratase: F9Y86_00125.
(8) trans-Hex-2-enoyl-[acp] => Hexanoyl-[acp]. Hexanoyl-[acp] + NAD+ <=> trans-Hex-2-enoyl-[acp] + NADH + H+ (R04955, EC 1.3.1.9). Catalysed by enoyl-[acyl-carrier protein] reductase I: F9Y86_13460; enoyl-[acyl-carrier protein] reductase II: F9Y86_13895. Alternatively: Hexanoyl-[acp] + NADP+ <=> trans-Hex-2-enoyl-[acp] + NADPH + H+ (R04956, EC 1.3.1.10). Catalysed by enoyl-[acyl-carrier protein] reductase I: F9Y86_13460.
(9) Hexanoyl-[acp] + Malonyl-[acyl-carrier protein] => 3-Oxooctanoyl-[acp]. Hexanoyl-[acp] + Malonyl-[acyl-carrier protein] <=> 3-Oxooctanoyl-[acp] + CO2 + Acyl-carrier protein (R04957, EC 2.3.1.179). Catalysed by 3-oxoacyl-[acyl-carrier-protein] synthase II: fabF, F9Y86_09015.
(10) 3-Oxooctanoyl-[acp] => (3R)-3-Hydroxyoctanoyl-[acyl-carrier protein]. (3R)-3-Hydroxyoctanoyl-[acyl-carrier protein] + NADP+ <=> 3-Oxooctanoyl-[acp] + NADPH + H+ (R04536, EC 1.1.1.100). Catalysed by 3-oxoacyl-[acyl-carrier protein] reductase: fabG, F9Y86_09830, F9Y86_12515.
(11) (3R)-3-Hydroxyoctanoyl-[acyl-carrier protein] => trans-Oct-2-enoyl-[acp]. (3R)-3-Hydroxyoctanoyl-[acyl-carrier protein] <=> trans-Oct-2-enoyl-[acp] + H2O (R04537, EC 4.2.1.59). Catalysed by UDP-3-O-[3-hydroxymyristoyl] N-acetylglucosamine deacetylase / 3-hydroxyacyl-[acyl-carrier-protein] dehydratase: F9Y86_00125.
(12) trans-Oct-2-enoyl-[acp] => Octanoyl-[acp]. Octanoyl-[acp] + NAD+ <=> trans-Oct-2-enoyl-[acp] + NADH + H+ (R04958, EC 1.3.1.9). Catalysed by enoyl-[acyl-carrier protein] reductase I: F9Y86_13460; enoyl-[acyl-carrier protein] reductase II: F9Y86_13895. Alternatively: Octanoyl-[acp] + NADP+ <=> trans-Oct-2-enoyl-[acp] + NADPH + H+ (R04959, EC 1.3.1.10). Catalysed by enoyl-[acyl-carrier protein] reductase I: F9Y86_13460.
(13) Octanoyl-[acp] + Malonyl-[acyl-carrier protein] => 3-Oxodecanoyl-[acp]. Octanoyl-[acp] + Malonyl-[acyl-carrier protein] <=> 3-Oxodecanoyl-[acp] + CO2 + Acyl-carrier protein (R04960, EC 2.3.1.179). Catalysed by 3-oxoacyl-[acyl-carrier-protein] synthase II: fabF, F9Y86_09015.
(14) 3-Oxodecanoyl-[acp] => (3R)-3-Hydroxydecanoyl-[acyl-carrier protein]. (3R)-3-Hydroxydecanoyl-[acyl-carrier protein] + NADP+ <=> 3-Oxodecanoyl-[acp] + NADPH (R04534, EC 1.1.1.100). Catalysed by 3-oxoacyl-[acyl-carrier protein] reductase: fabG, F9Y86_09830, F9Y86_12515.
(15) (3R)-3-Hydroxydecanoyl-[acyl-carrier protein] => trans-Dec-2-enoyl-[acp]. (3R)-3-Hydroxydecanoyl-[acyl-carrier protein] <=> trans-Dec-2-enoyl-[acp] + H2O (R04535, EC 4.2.1.59). Catalysed by UDP-3-O-[3-hydroxymyristoyl] N-acetylglucosamine deacetylase / 3-hydroxyacyl-[acyl-carrier-protein] dehydratase: F9Y86_00125.
(16) trans-Dec-2-enoyl-[acp] => Decanoyl-[acp]. Decanoyl-[acp] + NAD+ <=> trans-Dec-2-enoyl-[acp] + NADH + H+ (R04961, EC 1.3.1.9). Catalysed by enoyl-[acyl-carrier protein] reductase I: F9Y86_13460; enoyl-[acyl-carrier protein] reductase II: F9Y86_13895. Alternatively: Decanoyl-[acp] + NADP+ <=> trans-Dec-2-enoyl-[acp] + NADPH + H+ (R04962, EC 1.3.1.10). Catalysed by enoyl-[acyl-carrier protein] reductase I: F9Y86_13460.
(17) Decanoyl-[acp] + Malonyl-[acyl-carrier protein] => 3-Oxododecanoyl-[acp]. Decanoyl-[acp] + Malonyl-[acyl-carrier protein] <=> 3-Oxododecanoyl-[acp] + CO2 + Acyl-carrier protein (R04963, EC 2.3.1.179). Catalysed by 3-oxoacyl-[acyl-carrier-protein] synthase II: fabF, F9Y86_09015.
(18) 3-Oxododecanoyl-[acp] => (3R)-3-Hydroxydodecanoyl-[acyl-carrier protein]. (3R)-3-Hydroxydodecanoyl-[acyl-carrier protein] + NADP+ <=> 3-Oxododecanoyl-[acp] + NADPH + H+ (R04964, EC 1.1.1.100). Catalysed by 3-oxoacyl-[acyl-carrier protein] reductase: fabG, F9Y86_09830, F9Y86_12515.
(19) (3R)-3-Hydroxydodecanoyl-[acyl-carrier protein] => trans-Dodec-2-enoyl-[acp]. (3R)-3-Hydroxydodecanoyl-[acyl-carrier protein] <=> trans-Dodec-2-enoyl-[acp] + H2O (R04965, EC 4.2.1.59). Catalysed by UDP-3-O-[3-hydroxymyristoyl] N-acetylglucosamine deacetylase / 3-hydroxyacyl-[acyl-carrier-protein] dehydratase: F9Y86_00125.
(20) trans-Dodec-2-enoyl-[acp] => Dodecanoyl-[acyl-carrier protein]. Dodecanoyl-[acyl-carrier protein] + NAD+ <=> trans-Dodec-2-enoyl-[acp] + NADH + H+ (R04724, EC 1.3.1.9). Catalysed by enoyl-[acyl-carrier protein] reductase I: F9Y86_13460; enoyl-[acyl-carrier protein] reductase II: F9Y86_13895. Alternatively: Dodecanoyl-[acyl-carrier protein] + NADP+ <=> trans-Dodec-2-enoyl-[acp] + NADPH + H+ (R04725, EC 1.3.1.10). Catalysed by enoyl-[acyl-carrier protein] reductase I: F9Y86_13460.
(21) Dodecanoyl-[acyl-carrier protein] + Malonyl-[acyl-carrier protein] => 3-Oxotetradecanoyl-[acp]. Dodecanoyl-[acyl-carrier protein] + Malonyl-[acyl-carrier protein] <=> 3-Oxotetradecanoyl-[acp] + CO2 + Acyl-carrier protein (R04726, EC 2.3.1.179). Catalysed by 3-oxoacyl-[acyl-carrier-protein] synthase II: fabF, F9Y86_09015.
(22) 3-Oxotetradecanoyl-[acp] => (3R)-3-Hydroxytetradecanoyl-[acyl-carrier protein]. (3R)-3-Hydroxytetradecanoyl-[acyl-carrier protein] + NADP+ <=> 3-Oxotetradecanoyl-[acp] + NADPH + H+ (R04566, EC 1.1.1.100). Catalysed by 3-oxoacyl-[acyl-carrier protein] reductase: fabG, F9Y86_09830, F9Y86_12515.
(23) (3R)-3-Hydroxytetradecanoyl-[acyl-carrier protein] => trans-Tetradec-2-enoyl-[acp]. (3R)-3-Hydroxytetradecanoyl-[acyl-carrier protein] <=> trans-Tetradec-2-enoyl-[acp] + H2O (R04568, EC 4.2.1.59). Catalysed by UDP-3-O-[3-hydroxymyristoyl] N-acetylglucosamine deacetylase / 3-hydroxyacyl-[acyl-carrier-protein] dehydratase: F9Y86_00125.
(24) trans-Tetradec-2-enoyl-[acp] => Tetradecanoyl-[acp]. Tetradecanoyl-[acp] + NAD+ <=> trans-Tetradec-2-enoyl-[acp] + NADH + H+ (R04966, EC 1.3.1.9). Catalysed by enoyl-[acyl-carrier protein] reductase I: F9Y86_13460; enoyl-[acyl-carrier protein] reductase II: F9Y86_13895. Alternatively: Tetradecanoyl-[acp] + NADP+ <=> trans-Tetradec-2-enoyl-[acp] + NADPH + H+ (R04967, EC 1.3.1.10). Catalysed by enoyl-[acyl-carrier protein] reductase I: F9Y86_13460.
(25) Tetradecanoyl-[acp] + Malonyl-[acyl-carrier protein] => 3-Oxohexadecanoyl-[acp]. Tetradecanoyl-[acp] + Malonyl-[acyl-carrier protein] <=> 3-Oxohexadecanoyl-[acp] + CO2 + Acyl-carrier protein (R04968, EC 2.3.1.179). Catalysed by 3-oxoacyl-[acyl-carrier-protein] synthase II: fabF, F9Y86_09015.
(26) 3-Oxohexadecanoyl-[acp] => (3R)-3-Hydroxypalmitoyl-[acyl-carrier protein]. (3R)-3-Hydroxypalmitoyl-[acyl-carrier protein] + NADP+ <=> 3-Oxohexadecanoyl-[acp] + NADPH + H+ (R04543, EC 1.1.1.100). Catalysed by 3-oxoacyl-[acyl-carrier protein] reductase: fabG, F9Y86_09830, F9Y86_12515.
(27) (3R)-3-Hydroxypalmitoyl-[acyl-carrier protein] => trans-Hexadec-2-enoyl-[acp]. (3R)-3-Hydroxypalmitoyl-[acyl-carrier protein] <=> trans-Hexadec-2-enoyl-[acp] + H2O (R04544, EC 4.2.1.59). Catalysed by UDP-3-O-[3-hydroxymyristoyl] N-acetylglucosamine deacetylase / 3-hydroxyacyl-[acyl-carrier-protein] dehydratase: F9Y86_00125.
(28) trans-Hexadec-2-enoyl-[acp] => Hexadecanoyl-[acp]. Hexadecanoyl-[acp] + NAD+ <=> trans-Hexadec-2-enoyl-[acp] + NADH + H+ (R04969, EC 1.3.1.9). Catalysed by enoyl-[acyl-carrier protein] reductase I: F9Y86_13460; enoyl-[acyl-carrier protein] reductase II: F9Y86_13895. Alternatively: Hexadecanoyl-[acp] + NADP+ <=> trans-Hexadec-2-enoyl-[acp] + NADPH + H+ (R04970, EC 1.3.1.10). Catalysed by enoyl-[acyl-carrier protein] reductase I: F9Y86_13460.

## Fatty acid biosynthesis, initiation (module M00082, complete in this genome)
(1) Acetyl-CoA => Malonyl-CoA. ATP + Acetyl-CoA + HCO3- <=> ADP + Orthophosphate + Malonyl-CoA (R00742, EC 6.4.1.2). Catalysed by acetyl-CoA carboxylase, biotin carboxylase subunit: accC (F9Y86_09370); acetyl-CoA carboxylase carboxyl transferase subunit alpha: F9Y86_01820; acetyl-CoA carboxylase carboxyl transferase subunit beta: F9Y86_10450; acetyl-CoA carboxylase biotin carboxyl carrier protein: accB (F9Y86_09375).
(2) Malonyl-CoA => Malonyl-[acyl-carrier protein]. Malonyl-CoA + Acyl-carrier protein <=> CoA + Malonyl-[acyl-carrier protein] (R01626, EC 2.3.1.39). Catalysed by [acyl-carrier-protein] S-malonyltransferase: fabD (F9Y86_05625).
(3) From the substrate of step 1: Acetyl-CoA => Acetyl-[acyl-carrier protein]. Reaction R01624.
(4) Acetyl-[acyl-carrier protein] + Malonyl-[acyl-carrier protein] => Acetoacetyl-[acp]. Reaction R04355 (fabF, F9Y86_09015), as in step 1 of module M00083.
  Alternative to steps 3-4: Acetyl-CoA + Malonyl-[acyl-carrier protein] => Acetoacetyl-[acp]. Acetyl-CoA + Malonyl-[acyl-carrier protein] <=> Acetoacetyl-[acp] + CoA + CO2 (R10707, EC 2.3.1.180). Catalysed by 3-oxoacyl-[acyl-carrier-protein] synthase III: fabH (F9Y86_01995), F9Y86_04610, fabH (F9Y86_09380).

## Further reactions
  (S)-3-Hydroxyhexadecanoyl-CoA <=> 3-Oxopalmitoyl-CoA. (S)-3-Hydroxyhexadecanoyl-CoA + NAD+ <=> 3-Oxopalmitoyl-CoA + NADH + H+ (R04737, EC 1.1.1.35). Catalysed by 3-hydroxyacyl-CoA dehydrogenase: F9Y86_04170.
  3-Oxopalmitoyl-CoA <=> Tetradecanoyl-CoA + Acetyl-CoA. Tetradecanoyl-CoA + Acetyl-CoA <=> CoA + 3-Oxopalmitoyl-CoA (R03991, EC 2.3.1.16). Catalysed by acetyl-CoA acyltransferase: F9Y86_04175.
  (S)-3-Hydroxytetradecanoyl-CoA <=> 3-Oxotetradecanoyl-CoA. (S)-3-Hydroxytetradecanoyl-CoA + NAD+ <=> 3-Oxotetradecanoyl-CoA + NADH (R04739, EC 1.1.1.35). Catalysed by 3-hydroxyacyl-CoA dehydrogenase: F9Y86_04170.
  3-Oxotetradecanoyl-CoA <=> Lauroyl-CoA + Acetyl-CoA. Lauroyl-CoA + Acetyl-CoA <=> CoA + 3-Oxotetradecanoyl-CoA (R03858, EC 2.3.1.16). Catalysed by acetyl-CoA acyltransferase: F9Y86_04175.
  (S)-3-Hydroxydodecanoyl-CoA <=> 3-Oxododecanoyl-CoA. (S)-3-Hydroxydodecanoyl-CoA + NAD+ <=> 3-Oxododecanoyl-CoA + NADH + H+ (R04741, EC 1.1.1.35). Catalysed by 3-hydroxyacyl-CoA dehydrogenase: F9Y86_04170.
  3-Oxododecanoyl-CoA <=> Decanoyl-CoA + Acetyl-CoA. Decanoyl-CoA + Acetyl-CoA <=> CoA + 3-Oxododecanoyl-CoA (R04742, EC 2.3.1.16). Catalysed by acetyl-CoA acyltransferase: F9Y86_04175.
  (S)-Hydroxydecanoyl-CoA <=> 3-Oxodecanoyl-CoA. (S)-Hydroxydecanoyl-CoA + NAD+ <=> 3-Oxodecanoyl-CoA + NADH + H+ (R04743, EC 1.1.1.35). Catalysed by 3-hydroxyacyl-CoA dehydrogenase: F9Y86_04170.
  3-Oxodecanoyl-CoA <=> Octanoyl-CoA + Acetyl-CoA. Octanoyl-CoA + Acetyl-CoA <=> CoA + 3-Oxodecanoyl-CoA (R03778, EC 2.3.1.16). Catalysed by acetyl-CoA acyltransferase: F9Y86_04175.
  (S)-3-Hydroxyoctanoyl-CoA <=> 3-Oxooctanoyl-CoA. (S)-3-Hydroxyoctanoyl-CoA + NAD+ <=> 3-Oxooctanoyl-CoA + NADH + H+ (R04745, EC 1.1.1.35). Catalysed by 3-hydroxyacyl-CoA dehydrogenase: F9Y86_04170.
  3-Oxooctanoyl-CoA <=> Hexanoyl-CoA + Acetyl-CoA. Hexanoyl-CoA + Acetyl-CoA <=> CoA + 3-Oxooctanoyl-CoA (R04747, EC 2.3.1.16). Catalysed by acetyl-CoA acyltransferase: F9Y86_04175.
  (S)-Hydroxyhexanoyl-CoA <=> 3-Oxohexanoyl-CoA. (S)-Hydroxyhexanoyl-CoA + NAD+ <=> 3-Oxohexanoyl-CoA + NADH + H+ (R04748, EC 1.1.1.35). Catalysed by 3-hydroxyacyl-CoA dehydrogenase: F9Y86_04170.
  3-Oxohexanoyl-CoA <=> Butanoyl-CoA + Acetyl-CoA. Acetyl-CoA + Butanoyl-CoA <=> CoA + 3-Oxohexanoyl-CoA (R01177, EC 2.3.1.16, 2.3.1.9). Catalysed by acetyl-CoA C-acetyltransferase: F9Y86_12345; acetyl-CoA acyltransferase: F9Y86_04175.
  (S)-3-Hydroxybutanoyl-CoA <=> Acetoacetyl-CoA. (S)-3-Hydroxybutanoyl-CoA + NAD+ <=> Acetoacetyl-CoA + NADH + H+ (R01975, EC 1.1.1.35). Catalysed by 3-hydroxyacyl-CoA dehydrogenase: F9Y86_04170.
  Acetoacetyl-CoA <=> Acetyl-CoA. 2 Acetyl-CoA <=> CoA + Acetoacetyl-CoA (R00238, EC 2.3.1.16, 2.3.1.9). Catalysed by acetyl-CoA C-acetyltransferase: F9Y86_12345; acetyl-CoA acyltransferase: F9Y86_04175.
  Hexadecanoic acid => Palmitoyl-CoA. ATP + Hexadecanoic acid + CoA <=> AMP + Palmitoyl-CoA + Diphosphate (R01280, EC 6.2.1.3). Catalysed by long-chain-fatty-acid---CoA ligase: F9Y86_01010, F9Y86_01015.
  Hexadecanoyl-[acp] => 3-Oxostearoyl-[acp]. Hexadecanoyl-[acp] + Malonyl-[acyl-carrier protein] <=> 3-Oxostearoyl-[acp] + Acyl-carrier protein + CO2 (R07762, EC 2.3.1.179). Catalysed by 3-oxoacyl-[acyl-carrier-protein] synthase II: fabF, F9Y86_09015.
  3-Oxostearoyl-[acp] => (3R)-3-Hydroxyoctadecanoyl-[acyl-carrier protein]. 3-Oxostearoyl-[acp] + NADPH + H+ <=> (3R)-3-Hydroxyoctadecanoyl-[acyl-carrier protein] + NADP+ (R07763, EC 1.1.1.100). Catalysed by 3-oxoacyl-[acyl-carrier protein] reductase: fabG, F9Y86_09830, F9Y86_12515.
  (2E)-Octadecenoyl-[acp] => Octadecanoyl-[acyl-carrier protein]. (2E)-Octadecenoyl-[acp] + NADH + H+ <=> Octadecanoyl-[acyl-carrier protein] + NAD+ (R07765, EC 1.3.1.9). Catalysed by enoyl-[acyl-carrier protein] reductase I: F9Y86_13460; enoyl-[acyl-carrier protein] reductase II: F9Y86_13895.
  Links Octadecanoyl-[acyl-carrier protein] and Oleoyl-[acyl-carrier protein]. Octadecanoyl-[acyl-carrier protein] + 2 Reduced ferredoxin + Oxygen + 2 H+ <=> Oleoyl-[acyl-carrier protein] + 2 Oxidized ferredoxin + 2 H2O (R03370, EC 1.14.19.2). Catalysed by acyl-[acyl-carrier protein] desaturase: F9Y86_08405.

## Modules complete in this genome
  beta-Oxidation, acyl-CoA synthesis (M00086)
  Fatty acid biosynthesis, initiation (M00082)
  Fatty acid biosynthesis, elongation (M00083)
